Nitrogen metabolism - Brachybacterium sp. P6-10-X1
KEGG pathway brx00910
Organism: Brachybacterium sp. P6-10-X1 (Prokaryotes > Bacteria > Actinomycetota > Brachybacterium)
Projected from a reference pathway through KEGG orthologs, so not all of it need apply to this organism.
Class: Metabolism > Energy metabolism

The biological process of the nitrogen cycle is a complex interplay among different microorganisms catalyzing different reactions, where nitrogen is found in various oxidation states ranging from +5 in nitrate to -3 in ammonia. The core nitrogen cycle involves four reduction pathways and two oxidation pathways. Nitrogen fixation is the process of reducing atmospheric molecular nitrogen to ammonia, a biologically useful reduced form incorporated into amino acids and other vital compounds. The ability of fixing atmospheric nitrogen by the nitrogenase enzyme complex is present in restricted prokaryotes (diazotrophs). The other reduction pathways are assimilatory nitrate reduction and dissimilatory nitrate reduction both for conversion to ammonia, and denitrification. Denitrification is a respiration in which nitrate or nitrite is reduced as a terminal electron acceptor under low oxygen or anoxic conditions, producing gaseous nitrogen compounds (N2, NO and N2O) to the atmosphere. The two oxidation pathways are nitrification and anaerobic ammonium oxidation (anammox). Nitrification is the oxidation of ammonia (NH3) with oxygen into nitrite followed by the oxidation of nitrite into nitrate. The first step is performed by ammonia-oxidizing microorganisms (e.g., Nitrosomonas and Nitrosococcus) and the second step by nitrite-oxidizing microorganisms (e.g., Nitrobacter). Anammox is a biochemical process of oxidizing ammonium (NH4+) into dinitrogen gas (N2) using nitrite as an electron acceptor. It occurs in the anammoxosome, a membrane bound compartment inside the cytoplasm, of anammox bacteria (e.g., Planctomycetes).

## Dissimilatory nitrate reduction, nitrate => ammonia (module M00530, complete in this genome)
Step 1: Nitrate => Nitrite. Nitrite + Acceptor + H2O <=> Nitrate + Reduced acceptor (R00798, EC 1.7.99.-). Catalysed by nitrate reductase / nitrite oxidoreductase, alpha subunit: BH708_05345; nitrate reductase / nitrite oxidoreductase, beta subunit: BH708_05340; nitrate reductase gamma subunit: BH708_05330. Alternatively: Nitrate + Hydroquinone <=> Nitrite + Quinone + H2O (R09497, EC 1.7.5.1). Catalysed by nitrate reductase / nitrite oxidoreductase, alpha subunit: BH708_05345; nitrate reductase / nitrite oxidoreductase, beta subunit: BH708_05340; nitrate reductase gamma subunit: BH708_05330.
Step 2: Nitrite => Ammonia. Ammonia + 3 NAD+ + 2 H2O <=> Nitrite + 3 NADH + 3 H+ (R00787, EC 1.7.1.15). Catalysed by nitrite reductase (NADH) large subunit: BH708_04905; nitrite reductase (NADH) small subunit: BH708_04900.

## Further reactions
- Ammonia => L-Glutamine. ATP + L-Glutamate + Ammonia <=> ADP + Orthophosphate + L-Glutamine (R00253, EC 6.3.1.2). Catalysed by glutamine synthetase: BH708_03690, BH708_03735.
- L-Glutamate <=> Ammonia. L-Glutamate + NADP+ + H2O <=> 2-Oxoglutarate + Ammonia + NADPH + H+ (R00248, EC 1.4.1.13, 1.4.1.4). Catalysed by glutamate dehydrogenase (NADP+): BH708_12530; glutamate synthase (NADPH) large chain: BH708_01930; glutamate synthase (NADPH) small chain: gltD (BH708_01935).
- L-Glutamine => L-Glutamate. 2 L-Glutamate + NADP+ <=> L-Glutamine + 2-Oxoglutarate + NADPH + H+ (R00114, EC 1.4.1.13). Catalysed by glutamate synthase (NADPH) large chain: BH708_01930; glutamate synthase (NADPH) small chain: gltD.
- CO2 => HCO3-. HCO3- + H+ <=> CO2 + H2O (R10092, EC 4.2.1.1). Catalysed by carbonic anhydrase: BH708_15730.
- 2-Nitropropane => Nitrite. Ethylnitronate + Oxygen + Reduced FMN <=> Acetaldehyde + Nitrite + FMN + H2O (R00025, EC 1.13.12.16). Catalysed by nitronate monooxygenase: BH708_08175.
- Formamide => Ammonia + Formate. Formamide + H2O <=> Formate + Ammonia (R00524, EC 3.5.1.49). Catalysed by formamidase: BH708_00345.

## Other genes on the map
- BH708_05350: MFS transporter, NNP family, nitrate/nitrite transporter [K02575]

## Compounds on the reference map, across all species
Oxygen; CO2; Ammonia; L-Glutamate; Formate; L-Glutamine; Nitrite; Carbamoyl phosphate; Hydroxylamine; Nitrate; HCO3-; Formamide; Nitric oxide; Nitrogen; Nitrile; Nitrous oxide; Cyanate; Carbamate; Hydrazine; Nitroalkane

## Modules complete in this genome
- Dissimilatory nitrate reduction, nitrate => ammonia (M00530)

## Related pathways
- Arginine biosynthesis; Alanine, aspartate and glutamate metabolism; Cyanoamino acid metabolism; Glyoxylate and dicarboxylate metabolism; Methane metabolism; Other carbon fixation pathways
